# Cardiolipin Biosynthesis CL(22:5(4Z,7Z,10Z,13Z,16Z)/20:5(5Z,8Z,11Z,14Z,17Z)/20:5(5Z,8Z,11Z,14Z,17Z)/18:2(9Z,12Z)) (SMP0252401)

Organism: Homo sapiens
Category: Metabolite Pathway / Metabolic

## Description
Cardiolipin (CL) is an important component of the inner mitochondrial membrane where it constitutes about 20% of the total lipid composition. It is essential for the optimal function of numerous enzymes that are involved in mitochondrial energy metabolism (Wikipedia). Cardiolipin biosynthesis occurs mainly in the mitochondria, but there also exists an alternative synthesis route for CDP-diacylglycerol that takes place in the endoplasmic reticulum. This second route may supplement this pathway. All membrane-localized enzymes are coloured dark green in the image. First, dihydroxyacetone phosphate (or glycerone phosphate) from glycolysis is used by the cytosolic enzyme glycerol-3-phosphate dehydrogenase [NAD(+)] to synthesize sn-glycerol 3-phosphate. Second, the mitochondrial outer membrane enzyme glycerol-3-phosphate acyltransferase esterifies an acyl-group to the sn-1 position of sn-glycerol 3-phosphate to form 1-acyl-sn-glycerol 3-phosphate (lysophosphatidic acid or LPA). Third, the enzyme 1-acyl-sn-glycerol-3-phosphate acyltransferase converts LPA into phosphatidic acid (PA or 1,2-diacyl-sn-glycerol 3-phosphate) by esterifying an acyl-group to the sn-2 position of the glycerol backbone. PA is then transferred to the inner mitochondrial membrane to continue cardiolipin synthesis. Fourth, magnesium-dependent phosphatidate cytidylyltransferase catalyzes the conversion of PA into CDP-diacylglycerol. Fifth, CDP-diacylglycerol--glycerol-3-phosphate 3-phosphatidyltransferase synthesizes phosphatidylglycerophosphate (PGP). Sixth, phosphatidylglycerophosphatase and protein-tyrosine phosphatase dephosphorylates PGP to form phosphatidylglycerol (PG). Last, cardiolipin synthase catalyzes the synthesis of cardiolipin by transferring a phosphatidyl group from a second CDP-diacylglycerol to PG. It requires a divalent metal cation cofactor.

## Reactions among these elements
1. Dihydroxyacetone phosphate + NADH => Glycerol 3-phosphate + NAD; catalysed by Glycerol-3-phosphate dehydrogenase [NAD(+)], cytoplasmic (GPD1)
2. Osbondoyl-CoA + Glycerol 3-phosphate => Coenzyme A + LysoPA(22:5(4Z,7Z,10Z,13Z,16Z)/0:0); catalysed by Glycerol-3-phosphate acyltransferase (GPAM)

## Proteins
Glycerol-3-phosphate dehydrogenase [NAD(+)], cytoplasmic (GPD1, P21695); 1-Acyl-sn-glycerol-3-phosphate acyltransferase epsilon (AGPAT5, Q9NUQ2); Phosphatidate cytidylyltransferase 2 (CDS2, O95674); CDP-diacylglycerol--glycerol-3-phosphate 3-phosphatidyltransferase, mitochondrial (PGS1, Q32NB8); Phosphatidylglycerophosphatase and protein-tyrosine phosphatase 1 (PTPMT1, Q8WUK0); Cardiolipin synthase (CRLS1, Q9UJA2); Glycerol-3-phosphate acyltransferase

## Genes in the diagram
GPAM

## Metabolites
Coenzyme A; Cytidine monophosphate; Cytidine triphosphate; Dihydroxyacetone phosphate; Eicosapentaenoyl-CoA; Glycerol 3-phosphate; Hydrogen Ion; LysoPA(22:5(4Z,7Z,10Z,13Z,16Z)/0:0); NAD; NADH; Osbondoyl-CoA; PA(22:5(4Z,7Z,10Z,13Z,16Z)/20:5(5Z,8Z,11Z,14Z,17Z)); PG(16:0/16:0); Phosphate; Pyrophosphate; Water

## References
PMID 16678169, PMID 21173190, PMID 22409430, PMID 16460752, PMID 24549054, PMID 7772607, PMID 14702039, PMID 17974005